One subsystem of AGORA 1.03 Achromobacter xylosoxidans A8, a genome-scale metabolic model of Achromobacter xylosoxidans A8: 23 reactions and 19 genes.

1. oxidoreductase
   2-Octaprenyl-3-methyl-6-methoxy-1,4-benzoquinone + Nicotinamide adenine dinucleotide phosphate - reduced + O2 => Water + Nicotinamide adenine dinucleotide phosphate + 2-Octaprenyl-3-methyl-5-hydroxy-6-methoxy-1,4-benzoquinone  (cytosol)
   Genes: g.3268.peg.2398

2. Chorismate pyruvate lyase, EC 4.1.3.40
   chorismate => 4-hydroxybenzoate + pyruvate  (cytosol)
   Genes: 762376.5.peg.2708

3. Hydroxybenzoate octaprenyltransferase, EC 2.5.1.39
   4-hydroxybenzoate + all-trans-Octaprenyl diphosphate => 3-Octaprenyl-4-hydroxybenzoate + Diphosphate  (cytosol)
   Genes: 762376.5.peg.6344

4. Octaprenyl-hydroxybenzoate decarboxylase, EC 4.1.1.98
   3-Octaprenyl-4-hydroxybenzoate + proton => 2-Octaprenylphenol + carbon dioxide  (cytosol)
   Genes: 762376.5.peg.5969

5. R04987
   2-Octaprenylphenol + proton + Nicotinamide adenine dinucleotide phosphate - reduced + O2 => 2-Octaprenyl-6-hydroxyphenol + Water + Nicotinamide adenine dinucleotide phosphate  (cytosol)
   Genes: g.3268.peg.4081

6. 2-octaprenyl-6-hydroxyphenol methylase, EC 2.1.1.222
   2-Octaprenyl-6-hydroxyphenol + S-Adenosyl-L-methionine => 2-Octaprenyl-6-methoxyphenol + S-Adenosyl-L-homocysteine + proton  (cytosol)
   Genes: 762376.5.peg.1705

7. 2-octaprenyl-6-methoxyphenol hydroxylase
   2-Octaprenyl-6-methoxyphenol + O2 => 2-Octaprenyl-6-methoxy-1,4-benzoquinone + Water  (cytosol)
   Genes: g.3268.peg.6245

8. 2-octaprenyl-6-methoxyphenol hydroxylase
   2-Octaprenyl-6-methoxyphenol + 0.5 O2 => 2-Octaprenyl-6-methoxy-1,4-benzoquinol  (cytosol)
   Genes: 762376.5.peg.996

9. 2-Octaprenyl-6-methoxy-benzoquinol methylase, EC 2.1.1.201
   2-Octaprenyl-6-methoxy-1,4-benzoquinol + S-Adenosyl-L-methionine => 2-Octaprenyl-3-methyl-6-methoxy- 1,4-benzoquinol + S-Adenosyl-L-homocysteine + proton  (cytosol)
   Genes: 762376.5.peg.498

10. 2-Octaprenyl-3-methyl-6-methoxy-1,4-benzoquinol hydroxylase
   2-Octaprenyl-3-methyl-6-methoxy- 1,4-benzoquinol + 0.5 O2 => 2-Octaprenyl-3-methyl-5-hydroxy-6-methoxy-1,4-benzoquinol  (cytosol)
   Genes: 762376.5.peg.345

11. 3-Dimethylubiquinonol 3-methyltransferase, EC 2.1.1.64
   2-Octaprenyl-3-methyl-5-hydroxy-6-methoxy-1,4-benzoquinol + S-Adenosyl-L-methionine => S-Adenosyl-L-homocysteine + proton + Ubiquinol-8  (cytosol)
   Genes: 762376.5.peg.1705

12. S-adenosylmethione:2-demthylmenaquinone methyltransferase (menaquinone 7), reversed
   S-Adenosyl-L-homocysteine + proton + Menaquinone 7 => 2-Demethylmenaquinone 7 + S-Adenosyl-L-methionine  (cytosol)
   Genes: unknown gene

13. 1,4-dihydroxy-2-naphthoate polyprenyltransferase
   2-Demethylmenaquinone 7 + carbon dioxide + Nicotinamide adenine dinucleotide - reduced + Diphosphate => 1,4-Dihydroxy-2-naphthoate + all-trans-Heptaprenyl diphosphate + Nicotinamide adenine dinucleotide  (cytosol)
   Genes: unknown gene

14. 1,4-dihydroxy-2-naphthoate octaprenyltransferase, EC 2.5.1.74
   1,4-Dihydroxy-2-naphthoate + proton + all-trans-Octaprenyl diphosphate => 2-Demethylmenaquinol 8 + carbon dioxide + Diphosphate  (cytosol)
   Genes: unknown gene

15. S-adenosylmethione:2-demthylmenaquinole methyltransferase (menaquinone 8), EC 2.1.1.163
   2-Demethylmenaquinol 8 + S-Adenosyl-L-methionine => S-Adenosyl-L-homocysteine + proton + Menaquinol 8  (cytosol)
   Genes: 762376.5.peg.498

16. S-adenosylmethione:2-demthylmenaquinone methyltransferase (menaquinone 8)
   2-Demethylmenaquinone 8 + S-Adenosyl-L-methionine <=> S-Adenosyl-L-homocysteine + proton + Menaquinone 8  (cytosol)
   Genes: g.3268.peg.4583

17. 2-heptaprenyl-1,4-naphthoquinone methyltransferase (EC 2.1.1.163)
   S-Adenosyl-L-methionine + Demethylphylloquinone <=> S-Adenosyl-L-homocysteine + proton + phylloquinone  (cytosol)
   Genes: g.3268.peg.4583

18. 2-Octaprenyl-3-methyl-6-methoxy-1,4-benzoquinol hydroxylase (anaerobic)
   2-Octaprenyl-3-methyl-6-methoxy- 1,4-benzoquinol + 2 ATP + 3 Water + Nicotinamide adenine dinucleotide => 2-Octaprenyl-3-methyl-5-hydroxy-6-methoxy-1,4-benzoquinol + 2 ADP + 3 proton + Nicotinamide adenine dinucleotide - reduced + 2 hydrogenphosphate  (cytosol)

19. 2-octaprenyl-6-methoxyphenol hydroxylase (anaerobic)
   2-Octaprenyl-6-methoxyphenol + 2 ATP + 3 Water + Nicotinamide adenine dinucleotide => 2-Octaprenyl-6-methoxy-1,4-benzoquinol + 2 ADP + 3 proton + Nicotinamide adenine dinucleotide - reduced + 2 hydrogenphosphate  (cytosol)

20. 2-Octaprenylphenol hydroxylase
   2-Octaprenylphenol + 0.5 O2 => 2-Octaprenyl-6-hydroxyphenol  (cytosol)
   Genes: 762376.5.peg.501

21. 2-Octaprenylphenol hydroxylase (anaerobic)
   2-Octaprenylphenol + 2 ATP + 3 Water + Nicotinamide adenine dinucleotide => 2-Octaprenyl-6-hydroxyphenol + 2 ADP + 3 proton + Nicotinamide adenine dinucleotide - reduced + 2 hydrogenphosphate  (cytosol)

22. 1,4-dihydroxy-2-naphthoyl-CoA synthase
   proton + O-Succinylbenzoyl-CoA => 1,4-Dihydroxy-2-naphthoyl-CoA + Water  (cytosol)
   Genes: g.3268.peg.4228 or g.3268.peg.2222 or g.3268.peg.5635 or g.3268.peg.437 or g.3268.peg.2995 or g.3268.peg.5930 or g.3268.peg.156

23. naphthoate synthase, EC 4.1.3.36
   O-Succinylbenzoyl-CoA => Coenzyme A + 1,4-Dihydroxy-2-naphthoate  (cytosol)
   Genes: g.3268.peg.5930 or g.3268.peg.156 or g.3268.peg.4228 or g.3268.peg.437 or g.3268.peg.5635 or g.3268.peg.2995 or g.3268.peg.2222

Subsystem: Ubiquinone and other terpenoid-quinone biosynthesis